1899017.0 (lanl/friendlyNets), a genome-scale metabolic model of Candidatus Melainabacteria bacterium MEL.A1: subsystems with one or two reactions
The model file names no subsystems; reactions are grouped by the subsystem or pathway that their identifiers have in BiGG, VMH, KEGG or MetaCyc, so a group may be only a fragment of its pathway.

- Cys-Gly + H2O ⇌ Glycine + L-Cysteine in the cytosol. L-cysteinylglycine dipeptidase (EC 3.4.11.1, 3.4.11.2, 3.4.11.23), encoded by AOR38287.1 or AOR39151.1.
- ATP + Glycine + gamma-Glutamylcysteine → ADP + Phosphate + GSH + H+ in the cytosol. gamma-L-Glutamyl-L-cysteine:glycine ligase (ADP-forming) (EC 6.3.2.3), encoded by AOR37809.1.
Subsystem: Glutathione metabolism

- H2O + Isochorismate → Pyruvate + 2,3-Dihydroxy-2,3-dihydrobenzoate in the cytosol. Isochorismate pyruvate-hydrolase (EC 3.3.2.1), encoded by AOR37713.1.
Subsystem: Biosynthesis of siderophore group nonribosomal peptides

- UTP + Glucose-1-phosphate → PPi + UDP-glucose in the cytosol. UTP:alpha-D-glucose-1-phosphate uridylyltransferase (EC 2.7.7.9), no gene assigned.
- UDP-glucose + H2O + 2 NAD ⇌ UDPglucuronate + 2 NADH + 3 H+ in the cytosol. UDP-glucose:NAD+ 6-oxidoreductase (EC 1.1.1.22), encoded by AOR38051.1.
Subsystem: Pentose and glucuronate interconversions

- D-Arabinose5-phosphate ⇌ D-Ribulose5-phosphate in the cytosol. D-arabinose-5-phosphate aldose-ketose-isomerase (EC 5.3.1.13), encoded by AOR39440.1.
Subsystem: superpathway of (Kdo)2-lipid A biosynthesis

- UDP-N-acetyl-D-mannosamine + Undecaprenyl diphospho N-acetyl-glucosamine ⇌ N-Acetyl-beta-D-mannosaminyl-1,4-N-acetyl-D- glucosaminyldiphosphoundecaprenol + UDP in the cytosol. UDP-N-acetyl-D-mannosamine:N-acetyl-beta-D-glucosaminyldiphosphoundecaprenol beta-1,4-N-acetylmannosaminyltransferase (EC 2.4.1.187), encoded by AOR38204.1.
Subsystem: poly(ribitol phosphate) wall teichoic acid biosynthesis I (B. subtilis)

- NADP + Glycerol-3-phosphate ⇌ NADPH + H+ + Glycerone-phosphate in the cytosol. sn-Glycerol-3-phosphate:NADP+ 2-oxidoreductase (EC 1.1.1.94), encoded by AOR38316.1.
- NAD + Glycerol-3-phosphate ⇌ NADH + H+ + Glycerone-phosphate in the cytosol. sn-Glycerol-3-phosphate:NAD+ 2-oxidoreductase (EC 1.1.1.8, 1.1.1.94), encoded by AOR38316.1.
Subsystem: Glycerophospholipid metabolism

- L-Aspartate4-semialdehyde + Pyruvate → Dihydrodipicolinate + 2 H2O + H+ in the cytosol. L-Aspartate-4-semialdehyde hydro-lyase (adding pyruvate and cyclizing) (EC 4.2.1.52), encoded by AOR38203.1.
Subsystem: L-lysine biosynthesis I

- Sedoheptulose 1,7-bisphosphate ⇌ D-Erythrose4-phosphate + Glycerone-phosphate in the cytosol. Sedoheptulose 1,7-bisphosphate D-glyceraldehyde-3-phosphate-lyase (EC 4.1.2.-, 4.1.2.13), encoded by AOR38436.1.
- D-fructose-6-phosphate + Glyceraldehyde3-phosphate ⇌ D-Xylulose5-phosphate + D-Erythrose4-phosphate in the cytosol. D-Fructose 6-phosphate:D-glyceraldehyde-3-phosphate glycolaldehyde transferase (EC 2.2.1.1), encoded by AOR38205.1 or AOR37709.1.
Subsystem: Carbon fixation in photosynthetic organisms

- 2-Oxobutyrate + CoA ⇌ Propionyl-CoA + Formate in the cytosol. propanoyl-CoA:formate C-propanoyltransferase (EC 2.3.1.-, 2.3.1.54), encoded by AOR39274.1 or AOR39275.1.
- Propanal + NADH + H+ ⇌ Optal + NAD in the cytosol. Propane-1,3-diol:NAD+ 1-oxidoreductase (EC 1.1.1.1, 1.1.1.202), encoded by AOR38801.1 or AOR39409.1 or AOR37940.1.
Subsystem: Propanoate metabolism

- Lipoate + ATP → Lipoyl-AMP + PPi in the cytosol. ATP:lipoate adenylyltransferase (EC 2.7.7.63), encoded by AOR38519.1.
- (R)-Lipoic acid + ATP → PPi + Lipoyl-AMP in the cytosol. ATP:lipoate adenylyltransferase (EC 2.7.7.63), encoded by AOR38519.1.
Subsystem: Lipoic acid metabolism

- D-fructose-1,6-bisphosphate ⇌ Glycerone-phosphate + Glyceraldehyde3-phosphate in the cytosol. D-fructose-1,6-bisphosphate D-glyceraldehyde-3-phosphate-lyase (glycerone-phosphate-forming) (EC 4.1.2.13), encoded by AOR38436.1.
- Formaldehyde + GSH ⇌ S-(Hydroxymethyl)glutathione in the cytosol. S-(hydroxymethyl)glutathione synthase (EC 4.4.1.22), no gene assigned.
Subsystem: Methane metabolism

- UDP-glucose ⇌ UDP-galactose in the cytosol. UDPglucose 4-epimerase (EC 5.1.3.2), encoded by AOR38269.1 or AOR38606.1 or AOR38240.1.
- N-Acetyl-D-galactosamine 6-phosphate + H2O ⇌ D-Galactosamine 6-phosphate + Acetate in the cytosol. N-Acetyl-D-galactosamine 6-phosphate amidohydrolase (EC 3.5.1.25), encoded by AOR38279.1.
Subsystem: Galactose metabolism

- tRNA(Pro) + ATP + L-Proline → L-Prolyl-tRNA(Pro) + PPi + AMP + 2 H+ in the cytosol. L-Proline:tRNA(Pro) ligase (AMP-forming) (EC 6.1.1.15), encoded by AOR38042.1.
Subsystem: Aminoacyl-tRNA biosynthesis

- Isopentenyldiphosphate + Farnesyldiphosphate → trans,trans,cis-Geranylgeranyl diphosphate + PPi + H+ in the cytosol. Farnesyl diphosphate:Isopentenyl diphosphate farnesyl cistransferase (EC 2.5.1.-), encoded by AOR38485.1.
Subsystem: rubber biosynthesis

- ADP [cytosol] + Phosphate [cytosol] + 4 H+ [extracellular space] ⇌ H2O [cytosol] + ATP [cytosol] + 3 H+ [cytosol]. F(1)-ATPase (EC 3.6.3.14, 7.1.2.2), encoded by AOR37834.1 or (AOR38416.1 and AOR37829.1 and AOR38415.1 and AOR37830.1).
- ADP [cytosol] + Phosphate [cytosol] + 4 H+ [extracellular space] → H2O [cytosol] + ATP [cytosol] + 3 H+ [cytosol]. coupling factors (F0, F1 and CF1) (EC 3.6.3.14, 7.1.2.2), no gene assigned.
Subsystem: ATP biosynthesis

- L-Alanine ⇌ D-Alanine in the cytosol. alanine racemase (EC 5.1.1.1), encoded by AOR38890.1.
- ATP + 2 D-Alanine → ADP + Phosphate + H+ + Ala-Ala in the cytosol. D-AlanineD-Alanine ligase (ADP-forming) (EC 6.3.2.4), encoded by AOR39233.1.
Subsystem: D-Alanine metabolism

- Acetoacetate + ATP + CoA → Acetoacetyl-CoA + PPi + AMP + H+ in the cytosol. Acetoacetate:CoA ligase (AMP-forming) (EC 6.2.1.16), encoded by AOR38927.1 or AOR38785.1.
Subsystem: Butanoate metabolism

- 2-Phosphoglycolate + H2O → Phosphate + Glycolate in the cytosol. 2-Phosphoglycolate phosphohydrolase (EC 3.1.3.18), encoded by AOR38696.1.
- Glycolate + O2 → Glyoxalate + H2O2 in the cytosol. Glycolate:oxygen 2-oxidoreductase (EC 1.1.3.15), encoded by AOR38579.1 or AOR39430.1.
Subsystem: Glyoxylate and dicarboxylate metabolism

- Ubiquinone-8 + NADH + H+ → Ubiquinol-8 + NAD in the cytosol. dihydronicotinamide adenine dinucleotide-coenzyme Q reductase (EC 1.6.5.2, 1.6.5.3, 1.6.5.9), encoded by AOR37891.1.
Subsystem: aerobic respiration I (cytochrome c)

- (R)-3-Hydroxybutanoate + NAD ⇌ NADH + H+ + Acetoacetate in the cytosol. (R)-3-Hydroxybutanoate:NAD+ oxidoreductase (EC 1.1.1.30), encoded by AOR38410.1.
Subsystem: Synthesis and degradation of ketone bodies

- 3-phosphoadenylylsulfate + trdrd → Adenosine 3-5-bisphosphate + H+ + Sulfite + trdox in the cytosol. adenosine 3',5'-bisphosphate,sulfite:oxidized-thioredoxin oxidoreductase (3'-phosphoadenosine-5'-phosphosulfate -forming) (EC 1.8.4.8), encoded by AOR38476.1.
Subsystem: Sulfur metabolism

- UDP-N-acetylglucosamine + Undecaprenylphosphate ⇌ UMP + Undecaprenyl diphospho N-acetyl-glucosamine in the cytosol. UDP-N-acetyl-D-glucosamine:undecaprenyl-phosphate N-acetyl-D-glucosamine phosphotransferase (EC 2.7.8.33), encoded by AOR38919.1.
Subsystem: enterobacterial common antigen biosynthesis

- 4-Carboxymuconolactone + H+ → 3-oxoadipate-enol-lactone + CO2 in the cytosol. 4-Carboxymuconolactone carboxy-lyase (EC 4.1.1.44), encoded by AOR39413.1.
Subsystem: Benzoate degradation

- Pyruvate + H+ + Glyceraldehyde3-phosphate → CO2 + 1-deoxy-D-xylulose5-phosphate in the cytosol. 1-Deoxy-D-xylulose-5-phosphate pyruvate-lyase (carboxylating) (EC 2.2.1.7), encoded by AOR39265.1.
- Thiamine phosphate + ATP + H+ → ADP + TPP in the cytosol. ATP:thiamin-phosphate phosphotransferase (EC 2.7.4.16), encoded by AOR38470.1.
Subsystem: Thiamine metabolism

- L-Aspartate + H+ → beta-Alanine + CO2 in the cytosol. L-aspartate 1-carboxy-lyase (beta-alanine-forming) (EC 4.1.1.11, 4.1.1.15), encoded by AOR39242.1.
- ATP + beta-Alanine + Pantoate → PPi + AMP + 2 H+ + PAN in the cytosol. (R)-Pantoate:beta-alanine ligase (AMP-forming) (EC 6.3.2.1), encoded by AOR39105.1.
Subsystem: beta-Alanine metabolism

- ocdca + ATP + CoA → PPi + AMP + H+ + strcoa in the cytosol. acyl-coenzyme A ligase (EC 6.2.1.3), encoded by AOR38927.1 or AOR38785.1.
- Myristic acid + ATP + CoA → PPi + AMP + H+ + Myristoyl-CoA in the cytosol. acyl-coenzyme A ligase (EC 6.2.1.3), encoded by AOR38927.1 or AOR38785.1.
Subsystem: long-chain fatty acid activation

- Glycerol + NAD ⇌ NADH + H+ + D-Glyceraldehyde in the cytosol. Glycerol:NAD+ oxidoreductase (EC 1.1.1.-, 1.1.1.1, 1.1.1.21), encoded by AOR38801.1 or AOR39409.1 or AOR37940.1.
- ATP + Glycerol → ADP + H+ + Glycerol-3-phosphate in the cytosol. ATP:glycerol 3-phosphotransferase (EC 2.7.1.30), no gene assigned.
Subsystem: Glycerolipid metabolism

- Decanoate + ATP + ACP → PPi + AMP + H+ + Decanoyl-ACP in the cytosol. acyl-[acyl-carrier-protein] synthetase  (n-C10:0) (EC 6.2.1.20), encoded by AOR38709.1 or AOR38632.1 or AOR38710.1.
Subsystem: 9-decynoate biosynthesis

- L-Lysine + 8-Amino-7-oxononanoate ⇌ Allysine + 7-8-Diaminononanoate in the cytosol. L-lysine:8-amino-7-oxononanoate aminotransferase (EC 2.6.1.105), encoded by AOR38085.1.
Subsystem: biotin biosynthesis II

- NAD + CoA + Pyruvate → NADH + CO2 + Acetyl-CoA in the cytosol. pyruvate:NAD+ 2-oxidoreductase (CoA-acetylating) (EC 1.2.1.-, 1.2.1.M10, 1.2.4.1), encoded by AOR38889.1.
Subsystem: pyruvate fermentation to acetate and lactate I

- Oxidized-flavodoxins + H2O + 1-Hydroxy-2-methyl-2-butenyl 4-diphosphate ⇌ Reduced-flavodoxins + 2 H+ + 2-C-methyl-D-erythritol2-4-cyclodiphosphate in the cytosol. rxn43581_c0 (EC 1.17.7.3), encoded by AOR39317.1.
Subsystem: methylerythritol phosphate pathway I

- Phosphate + Maltotetraose → Glucose-1-phosphate + Amylotriose in the cytosol. maltodextrin phosphorylase (EC 2.4.1.1), encoded by AOR37860.1.
Subsystem: glycogen degradation I

- 2-Oxo-6-aminocaproate → delta1-Piperideine-2-carboxylate + H2O + H+ in the cytosol. 6-Amino-2-oxohexanoate cyclation, no gene assigned.
Subsystem: Lysine degradation

- 2-Amino-3-carboxymuconate semialdehyde → H2O + Quinolinate in the cytosol. rxn02989, no gene assigned.
Subsystem: Tryptophan metabolism

- H2O2 + 2-Oxo-6-aminocaproate → 5-Aminopentanoate + H2O + CO2 in the cytosol. RXN-8243, no gene assigned.
Subsystem: L-lysine degradation VII

- kdo2-lipid a + ADP-L-glycero-D-manno-heptose + 3 H+ → heptosyl-kdo2-lipidA + ADP in the cytosol. heptosyltransferase I (LPS core synthesis) (EC 2.4.-.-), no gene assigned.
- ADP-L-glycero-D-manno-heptose + heptosyl-kdo2-lipidA → ADP + heptosyl-heptosyl-kdo2-lipidA in the cytosol. heptosyltransferase II (LPS core synthesis) (EC 2.-.-.-), no gene assigned.
Subsystem: Lipid A-core biosynthesis (E. coli K-12)

- Dimethylglycine + S-Adenosyl-homocysteine + H+ → Sarcosine + S-Adenosyl-L-methionine in the cytosol. S-adenosyl-L-methionine:sarcosine N-methyltransferase (EC 2.1.1.-, 2.1.1.156, 2.1.1.157), no gene assigned.
Subsystem: glycine betaine biosynthesis IV (from glycine)

- L-Glutamine + ribose-5-phosphate + Glyceraldehyde3-phosphate → 3 H2O + Phosphate + Pyridoxal phosphate + L-Glutamate + H+ in the cytosol. pyridoxal 5'-phosphate synthase (glutamine hydrolyzing) (EC 4.3.3.6), no gene assigned.
Subsystem: pyridoxal 5'-phosphate biosynthesis II

- NADPH + H+ + Acetoacetyl-ACP → Beta-3-hydroxybutyryl-ACPs + NADP in the cytosol. acetoacetyl-[acyl-carrier protein] reductase (EC 1.1.1.100), no gene assigned.
- NADH + H+ + Crotonyl-ACPs → NAD + Butyryl-ACP in the cytosol. crotonyl-[acp] reductase (EC 1.3.1.9), no gene assigned.
Subsystem: superpathway of fatty acid biosynthesis II (plant)

- Beta-3-hydroxybutyryl-ACPs → Crotonyl-ACPs + H2O in the cytosol. beta-hydroxybutyryl acyl carrier protein dehydrase (EC 4.2.1.58), no gene assigned.
Subsystem: fatty acid elongation -- saturated

- H2O + H+ + 5-Methylthioadenosine → 5'-Deoxy-5'-methylthioinosine + NH3 in the cytosol. S-methyl-5'-thioadenosine amidohydrolase (EC 3.5.4.31), no gene assigned.
- Phosphate + 5'-Deoxy-5'-methylthioinosine → HYXN + methylthioribose-1-phosphate in the cytosol. S-methyl-5'-thioinosine:phosphate S-methyl-5-thio-alpha-D-ribosyl-transferase (EC 2.4.2.44), no gene assigned.
Subsystem: S-methyl-5'-thioadenosine degradation III

- Pyruvate + L-Tyrosine → L-Alanine + p-hydroxyphenylpyruvate in the cytosol. L-tyrosine:pyruvate aminotransferase (EC 2.6.1.58), no gene assigned.
Subsystem: Tyrosine metabolism

- (2R)-2-azaniumyl-4-{[(2R)-2-azaniumyl-2-carboxylatoethyl]sulfanyl}butanoate → Homocysteine + Dehydroalanine in the cytosol. rxn42332_c0, no gene assigned.
Subsystem: L-methionine biosynthesis I

- O2 + 2-Oxoglutarate + Ciliatine → 1-Hydroxy-2-aminoethylphosphonate + CO2 + Succinate in the cytosol. (2-aminoethyl)phosphonate,2-oxoglutarate:oxygen oxidoreductase (1-hydroxylating) (EC 1.14.11.46), no gene assigned.
- O2 + 1-Hydroxy-2-aminoethylphosphonate → Phosphate + Glycine + 2 H+ in the cytosol. 2-amino-1-hydroxyethylphosphonate:oxygen 1-oxidoreductase (glycine-forming) (EC 1.13.11.78), no gene assigned.
Subsystem: 2-aminoethylphosphonate degradation III